Genome-scale model of Yarrowia lipolytica W29 (yhong075-sketch/iyali26_gem), a genome-scale metabolic model of Yarrowia lipolytica: subsystems with one or two reactions

Maintenance
- H2O [cytoplasm] + ATP [cytoplasm] + H+_p+1 [cytoplasm] → phosphate [cytoplasm] + ADP [cytoplasm] + H+_p+1 [extracellular]. ATPase, cytosolic (EC 3.6.1.5, 7.1.2.1), encoded by YALI1_B28659g [YALI1B28659g].

Diphtamide biosynthesis
- S-adenosyl-L-methionine + 2-(3-amino-3-carboxypropyl)-L-histidine → S-adenosyl-L-homocysteine + 2-[3-carboxy-3-(methylammonio)propyl]-L-histidine in the cytoplasm. diphthine synthase (EC 2.1.1.98, 2.1.1.314), encoded by COBRAProtein286 [YALI1F22908g].

C5-branched dibasic acid metabolism
- ATP + coenzyme A + itaconate ⇌ phosphate + ADP + itaconyl-CoA in the mitochondria. itaconate-CoA ligase (ADP-forming) (EC 6.2.1.5), encoded by YALI1_D05873g [YALI1D05873g] and COBRAProtein458 [YALI1E28575g].

Cysteine and methionine metabolism, one carbon pool by folate
- 5-methyltetrahydrofolate + L-homocysteine → L-methionine + THF in the cytoplasm. methionine synthase (EC 2.1.1.13), encoded by COBRAProtein64 [YALI1E15659g].

Carbon metabolism
- sedoheptulose 1,7-bisphosphate ⇌ D-erythrose 4-phosphate + dihydroxyacetone phosphate + 2 H+_p+1 in the cytoplasm. sedoheptulose 1,7-bisphosphate D-glyceraldehyde-3-phosphate-lyase (EC 4.1.2.13, 4.1.2.-), encoded by COBRAProtein267 [YALI1E30886g].

Taurine and hypotaurine metabolism
- 2-oxoglutarate + oxygen + taurine + H+_p+1 → carbon dioxide + succinate + sulphite + aminoacetaldehyde in the cytoplasm. taurine dioxygenase (EC 1.14.11.17), encoded by YALI1_F30034g [YALI1F30034g].

Polyprenyl biosynthesis
- 4 isopentenyl diphosphate + pentaprenyl diphosphate → 4 diphosphate + nonaprenyl diphosphate in the mitochondria. all-trans-nonaprenyl-diphosphate synthase (four-IPP lump) (EC 2.5.1.-, 2.5.1.85), encoded by COBRAProtein644 [YALI1C26017g].

ATPase
- 2 H+_p+1 [cytoplasm] + H2O [cytoplasm] + ATP [cytoplasm] → phosphate [cytoplasm] + ADP [cytoplasm] + 2 H+_p+1 [Golgi apparatus]. V-ATPase, Golgi, encoded by (COBRAProtein664 [YALI1A11258g] and COBRAProtein668 [YALI1E14125g] and YALI1_D00581g [YALI1D00581g] and COBRAProtein666 [YALI1E10492g] and COBRAProtein663 [YALI1A09766g] and YALI1_F20965g [YALI1F20965g] and COBRAProtein669 [YALI0E16192g] and YALI1_F31854g [YALI1F31854g] and YALI1_F21690g [YALI1F21690g] and YALI1_E37063g [YALI1E37063g] and YALI1_E32332g [YALI1E32332g] and COBRAProtein667 [YALI1E12482g]) or (YALI1_F38820g [YALI1F38820g] and YALI1_F13017g [YALI1F13017g]).
- 2 H+_p+1 [cytoplasm] + H2O [cytoplasm] + ATP [cytoplasm] → phosphate [cytoplasm] + ADP [cytoplasm] + 2 H+_p+1 [vacuole]. V-ATPase, vacuole, encoded by (COBRAProtein664 [YALI1A11258g] and COBRAProtein668 [YALI1E14125g] and YALI1_D00581g [YALI1D00581g] and COBRAProtein666 [YALI1E10492g] and COBRAProtein663 [YALI1A09766g] and YALI1_F20965g [YALI1F20965g] and COBRAProtein669 [YALI0E16192g] and YALI1_F31854g [YALI1F31854g] and YALI1_F21690g [YALI1F21690g] and YALI1_E37063g [YALI1E37063g] and YALI1_E32332g [YALI1E32332g] and COBRAProtein667 [YALI1E12482g]) or (YALI1_F38820g [YALI1F38820g] and YALI1_F13017g [YALI1F13017g]). Closed in the default model.

Fatty acid desaturation
- palmitoyl-CoA + oxygen + NADH → palmitoleoyl-CoA + 2 H2O + NAD in the endosomal membrane. palmitoyl-CoA desaturase (n-C16:0CoA - n-C16:1CoA), ER membrane (EC 1.14.19.1), encoded by YALI1_C07638g [YALI1C07638g].
- stearoyl-CoA + oxygen + NADH → oleoyl-CoA + 2 H2O + NAD in the endosomal membrane. stearoyl-CoA desaturase (n-C18:0CoA - n-C18:1CoA), ER membrane (EC 1.14.19.1), encoded by YALI1_C07638g [YALI1C07638g].

Transport, ER membrane to nucleus
- 1-phosphatidyl-1D-myo-inositol [endosomal membrane] ⇌ 1-phosphatidyl-1D-myo-inositol [nucleus]. 1-phosphatidyl-1D-myo-inositol transport, ER membrane-nucleus, no gene assigned.

Carbohydrate metabolism
- H2O + Salicin-6-phosphate + 2 H+_p+1 → D-glucose 6-phosphate + Salicyl alcohol in the cytoplasm. Salicin 6-phosphate glucohydrolase (EC 3.2.1.86), no gene assigned.

Transport, vacuolar
- L-histidine [cytoplasm] → L-histidine [vacuole]. L-histidine transport, encoded by YALI1_F35690g [YALI1F35690g] or YALI1_D29523g [YALI1D29523g] or YALI1_E21478g [YALI1E21478g].
- L-lysine [cytoplasm] → L-lysine [vacuole]. L-lysine transport, encoded by YALI1_F35690g [YALI1F35690g] or YALI1_D29523g [YALI1D29523g] or YALI1_E21478g [YALI1E21478g].

Transport, Endoplasmic reticulum
- UDP-N-acetyl-D-glucosamine [endoplasmic reticulum] ⇌ UDP-N-acetyl-D-glucosamine [cytoplasm]. UDP-N-acetyl-alpha-D-glucosamine transport, no gene assigned.

Transport, Extracellular
- iron_Fe [extracellular] → iron_Fe [cytoplasm]. iron (II) transport, encoded by (YALI1_D09277g [YALI1D09277g] and YALI1_D09308g [YALI1D09308g]) or (YALI1_D08684g [YALI1D08684g] and YALI1_D08564g [YALI1D08564g]).
- Decanedioate [cytoplasm] → Decanedioate [extracellular]. Decanedioate extracellular transport, no gene assigned.

Nitrogen Metabolism
- 2 H2O + Indole 3 acetonitrile → ammonium + indole-3-acetate in the cytoplasm. nitrilase (EC 3.5.5.1), encoded by YALI1_B09367g [YALI1B09367g] or YALI1_F36733g [YALI1F36733g].

Other Amino Acid Metabolism
- 2 H2O + alpha_Aminopropiononitrile → ammonium + L-alanine in the cytoplasm. nitrilase (EC 3.5.5.1), encoded by YALI1_B09367g [YALI1B09367g] or YALI1_F36733g [YALI1F36733g].
- 2 H2O + gamma Amino gamma cyanobutanoate → ammonium + L-glutamate in the cytoplasm. nitrilase (EC 3.5.5.1), encoded by YALI1_B09367g [YALI1B09367g] or YALI1_F36733g [YALI1F36733g].

Tyrosine Tryptophan and Phenylalanine Metabolism
- H2O + 2 → ammonium + Phenylacetic_acid in the cytoplasm. amidase (EC 3.5.1.4, 3.5.1.11), encoded by COBRAProtein165 [YALI1E14619g].
- H2O + Indole 3 acetamide → ammonium + indole-3-acetate in the cytoplasm. amidase (EC 3.5.1.4, 3.5.1.11), encoded by COBRAProtein165 [YALI1E14619g].

Transport, Peroxisomal
- Dodecanedioate [cytoplasm] → Dodecanedioate [extracellular]. Dodecanedioate peroxisomal transport, no gene assigned.
- Hexadecanedioate [cytoplasm] → Hexadecanedioate [extracellular]. Hexadecanedioate peroxisomal transport, no gene assigned.

Pyruvate Metabolism
- coenzyme A + ATP + Acetate + H+_p+1 → acetyl-CoA + AMP + diphosphate in the peroxisome. acetyl CoA synthetase (EC 6.2.1.1), encoded by YALI1_F08845g [YALI1F08845g].

D-Limonene synthase
- geranyl diphosphate → D-Limonene in the cytoplasm. D-Limonene synthase, no gene assigned.

Transport
- D-Limonene [cytoplasm] ⇌ D-Limonene [extracellular]. D-Limonene transport, no gene assigned.
- 3-dehydroshikimate [cytoplasm] ⇌ 3-dehydroshikimate [extracellular] + H+_p+1 [cytoplasm]. 3-dehydroshikimate transport, no gene assigned.